A KEGG organism pathway
Organism: Chlamydia trachomatis RC-F/69 (Prokaryotes > Bacteria > Chlamydiota > Chlamydia)
Derived from the reference map by orthology, which does not show that the pathway is active here.

## Reaction sequence 1
(1) Phosphoenolpyruvate + D-Erythrose 4-phosphate => 2-Dehydro-3-deoxy-D-arabino-heptonate 7-phosphate. Phosphoenolpyruvate + D-Erythrose 4-phosphate + H2O <=> 2-Dehydro-3-deoxy-D-arabino-heptonate 7-phosphate + Orthophosphate (R01826, EC 2.5.1.54). Catalysed by 3-deoxy-7-phosphoheptulonate synthase: CTRC69_02015.
(2) 2-Dehydro-3-deoxy-D-arabino-heptonate 7-phosphate => 3-Dehydroquinate. 2-Dehydro-3-deoxy-D-arabino-heptonate 7-phosphate <=> 3-Dehydroquinate + Orthophosphate (R03083, EC 4.2.3.4). Catalysed by 3-dehydroquinate synthase: aroB (CTRC69_01950).
(3) 3-Dehydroquinate => 3-Dehydroshikimate. 3-Dehydroquinate <=> 3-Dehydroshikimate + H2O (R03084, EC 4.2.1.10). Catalysed by 3-dehydroquinate dehydratase / shikimate dehydrogenase: aroDE (CTRC69_01955).
(4) 3-Dehydroshikimate => Shikimate. Shikimate + NADP+ <=> 3-Dehydroshikimate + NADPH + H+ (R02413, EC 1.1.1.25). Catalysed by 3-dehydroquinate dehydratase / shikimate dehydrogenase: aroDE.
(5) Shikimate => Shikimate 3-phosphate. ATP + Shikimate <=> ADP + Shikimate 3-phosphate (R02412, EC 2.7.1.71). Catalysed by shikimate kinase: CTRC69_01940.
(6) Shikimate 3-phosphate => 5-O-(1-Carboxyvinyl)-3-phosphoshikimate. Phosphoenolpyruvate + Shikimate 3-phosphate <=> Orthophosphate + 5-O-(1-Carboxyvinyl)-3-phosphoshikimate (R03460, EC 2.5.1.19). Catalysed by 3-phosphoshikimate 1-carboxyvinyltransferase: CTRC69_01935.
(7) 5-O-(1-Carboxyvinyl)-3-phosphoshikimate => Chorismate. 5-O-(1-Carboxyvinyl)-3-phosphoshikimate <=> Chorismate + Orthophosphate (R01714, EC 4.2.3.5). Catalysed by chorismate synthase: CTRC69_01945.

## Reaction sequence 2
(1) Glycerone phosphate <=> D-Glyceraldehyde 3-phosphate. D-Glyceraldehyde 3-phosphate <=> Glycerone phosphate (R01015, EC 5.3.1.1). Catalysed by triosephosphate isomerase (TIM): tpiA (CTRC69_01720).
(2) D-Glyceraldehyde 3-phosphate <=> 3-Phospho-D-glyceroyl phosphate. D-Glyceraldehyde 3-phosphate + Orthophosphate + NAD+ <=> 3-Phospho-D-glyceroyl phosphate + NADH + H+ (R01061, EC 1.2.1.12). Catalysed by glyceraldehyde 3-phosphate dehydrogenase (phosphorylating): CTRC69_02695.
(3) 3-Phospho-D-glyceroyl phosphate <=> 3-Phospho-D-glycerate. ATP + 3-Phospho-D-glycerate <=> ADP + 3-Phospho-D-glyceroyl phosphate (R01512, EC 2.7.2.3). Catalysed by phosphoglycerate kinase: pgk (CTRC69_03695).
(4) 3-Phospho-D-glycerate <=> 2-Phospho-D-glycerate. 2-Phospho-D-glycerate <=> 3-Phospho-D-glycerate (R01518, EC 5.4.2.11). Catalysed by 2,3-bisphosphoglycerate-dependent phosphoglycerate mutase: CTRC69_03850.
(5) 2-Phospho-D-glycerate <=> Phosphoenolpyruvate. 2-Phospho-D-glycerate <=> Phosphoenolpyruvate + H2O (R00658, EC 4.2.1.11). Catalysed by enolase 1/2/3: eno (CTRC69_03110).
(6) Phosphoenolpyruvate => Pyruvate. ATP + Pyruvate <=> ADP + Phosphoenolpyruvate (R00200, EC 2.7.1.40). Catalysed by pyruvate kinase: CTRC69_01745.

## Reaction sequence 3
(1) D-Fructose 6-phosphate + D-Glyceraldehyde 3-phosphate <=> D-Erythrose 4-phosphate + D-Xylulose 5-phosphate (R01067, EC 2.2.1.1). Catalysed by transketolase: CTRC69_04005.
(2) D-Erythrose 4-phosphate + D-Fructose 6-phosphate <=> Sedoheptulose 7-phosphate + D-Glyceraldehyde 3-phosphate. Sedoheptulose 7-phosphate + D-Glyceraldehyde 3-phosphate <=> D-Erythrose 4-phosphate + D-Fructose 6-phosphate (R08575, EC 2.2.1.2). Catalysed by transaldolase: CTRC69_01625.
(3) Sedoheptulose 7-phosphate + D-Glyceraldehyde 3-phosphate <=> D-Ribose 5-phosphate + D-Xylulose 5-phosphate (R01641, EC 2.2.1.1). Catalysed by transketolase: CTRC69_04005.
(4) D-Xylulose 5-phosphate <=> D-Ribulose 5-phosphate. D-Ribulose 5-phosphate <=> D-Xylulose 5-phosphate (R01529, EC 5.1.3.1). Catalysed by ribulose-phosphate 3-epimerase: CTRC69_00635.
(5) D-Ribulose 5-phosphate <=> D-Ribose 5-phosphate. D-Ribose 5-phosphate <=> D-Ribulose 5-phosphate (R01056, EC 5.3.1.6). Catalysed by ribose 5-phosphate isomerase A: CTRC69_01115.

## Reaction sequence 4 (genes listed for only part of it)
(1) L-Aspartate => 4-Phospho-L-aspartate. ATP + L-Aspartate <=> ADP + 4-Phospho-L-aspartate (R00480, EC 2.7.2.4). Catalysed by aspartate kinase: CTRC69_01915.
(2) 4-Phospho-L-aspartate => L-Aspartate 4-semialdehyde. L-Aspartate 4-semialdehyde + Orthophosphate + NADP+ <=> 4-Phospho-L-aspartate + NADPH + H+ (R02291, EC 1.2.1.11). Catalysed by aspartate-semialdehyde dehydrogenase: CTRC69_01920.
(3) L-Aspartate 4-semialdehyde => (2S,4S)-4-Hydroxy-2,3,4,5-tetrahydrodipicolinate. L-Aspartate 4-semialdehyde + Pyruvate <=> (2S,4S)-4-Hydroxy-2,3,4,5-tetrahydrodipicolinate + H2O (R10147, EC 4.3.3.7). Catalysed by 4-hydroxy-tetrahydrodipicolinate synthase: CTRC69_01910.
(4) (2S,4S)-4-Hydroxy-2,3,4,5-tetrahydrodipicolinate => 2,3,4,5-Tetrahydrodipicolinate. 2,3,4,5-Tetrahydrodipicolinate + NAD+ + H2O <=> (2S,4S)-4-Hydroxy-2,3,4,5-tetrahydrodipicolinate + NADH + H+ (R04198, EC 1.17.1.8). Catalysed by 4-hydroxy-tetrahydrodipicolinate reductase: CTRC69_01925. Alternatively: 2,3,4,5-Tetrahydrodipicolinate + NADP+ + H2O <=> (2S,4S)-4-Hydroxy-2,3,4,5-tetrahydrodipicolinate + NADPH + H+ (R04199, EC 1.17.1.8). Catalysed by 4-hydroxy-tetrahydrodipicolinate reductase: CTRC69_01925.
(5) 2,3,4,5-Tetrahydrodipicolinate => LL-2,6-Diaminoheptanedioate. LL-2,6-Diaminoheptanedioate + 2-Oxoglutarate <=> 2,3,4,5-Tetrahydrodipicolinate + L-Glutamate + H2O (R07613, EC 2.6.1.83). Catalysed by LL-diaminopimelate aminotransferase: CTRC69_02055.
(6) LL-2,6-Diaminoheptanedioate <=> meso-2,6-Diaminoheptanedioate (R02735, EC 5.1.1.7). Catalysed by diaminopimelate epimerase: dapF (CTRC69_02265).
(7) meso-2,6-Diaminoheptanedioate => L-Lysine. Reaction R00451. No gene is listed for this step.

## Further reactions
- Indoleglycerol phosphate => L-Tryptophan. L-Serine + Indoleglycerol phosphate <=> L-Tryptophan + D-Glyceraldehyde 3-phosphate + H2O (R02722, EC 4.2.1.20). Catalysed by tryptophan synthase alpha chain: CTRC69_00905; tryptophan synthase beta chain: CTRC69_00900.
- D-Fructose 6-phosphate <=> D-Fructose 1,6-bisphosphate. ATP + D-Fructose 6-phosphate <=> ADP + D-Fructose 1,6-bisphosphate (R00756, EC 2.7.1.11). Catalysed by 6-phosphofructokinase 1: CTRC69_01075.
- D-Fructose 1,6-bisphosphate <=> D-Glyceraldehyde 3-phosphate. D-Fructose 1,6-bisphosphate <=> Glycerone phosphate + D-Glyceraldehyde 3-phosphate (R01068, EC 4.1.2.13). Catalysed by fructose-bisphosphate aldolase, class I: CTRC69_01125.
- Phenylpyruvate => L-Phenylalanine. L-Phenylalanine + 2-Oxoglutarate <=> Phenylpyruvate + L-Glutamate (R00694, EC 2.6.1.1). Catalysed by aspartate aminotransferase: CTRC69_03385.
- 3-(4-Hydroxyphenyl)pyruvate => L-Tyrosine. L-Tyrosine + 2-Oxoglutarate <=> 3-(4-Hydroxyphenyl)pyruvate + L-Glutamate (R00734, EC 2.6.1.1). Catalysed by aspartate aminotransferase: CTRC69_03385.
- L-Aspartate <=> Oxaloacetate. L-Aspartate + 2-Oxoglutarate <=> Oxaloacetate + L-Glutamate (R00355, EC 2.6.1.1). Catalysed by aspartate aminotransferase: CTRC69_03385.
- Glycine <=> L-Serine. 5,10-Methylenetetrahydrofolate + Glycine + H2O <=> Tetrahydrofolate + L-Serine (R00945, EC 2.1.2.1). Catalysed by glycine hydroxymethyltransferase: CTRC69_02275.

The pathway described above: Biosynthesis of amino acids - Chlamydia trachomatis RC-F/69
KEGG pathway ctcf01230
Class: Pathway map

This map presents a modular architecture of the biosynthesis pathways of twenty amino acids, which may be viewed as consisting of the core part and its extensions. The core part is the KEGG module for conversion of three-carbon compounds from glyceraldehyde-3P to pyruvate, together with the pathways around serine and glycine. This KEGG module is the most conserved one in the KEGG MODULE database and is found in almost all the completely sequenced genomes. The extensions are the pathways containing the reaction modules RM001, RM033, RM032, and RM002 for biosynthesis of branched-chain amino acids (left) and basic amino acids (bottom), and the pathways for biosynthesis of histidine and aromatic amino acids (top right). It is interesting to note that the so-called essential amino acids that cannot be synthesized in human and other organisms generally appear in these extensions. Furthermore, the bottom extension of basic amino acids appears to be most divergent containing multiple pathways for lysine biosynthesis and multiple gene sets for arginine biosynthesis.

## Modules complete in this genome
- Shikimate pathway, phosphoenolpyruvate + erythrose-4P => chorismate (M00022)
- Glycolysis, core module involving three-carbon compounds (M00002)
- Pentose phosphate pathway, non-oxidative phase, fructose-6P => ribose-5P (M00007)
